Organism: Mus musculus
Category: Metabolic
Propagated by homology from PW038757

## Summary
A triglyceride (TG, triacylglycerol, TAG, or triacylglyceride) is an ester derived from glycerol and three fatty acids. Triglycerides are the main constituents of body fat in humans and other animals, as well as vegetable fat. They are also present in the blood to enable the bidirectional transference of adipose fat and blood glucose from the liver, and are a major component of human skin oils. (Wikipedia) De novo biosynthesis of triglycerides is also known as the phosphatidic acid pathway, and it is mainly associated with the liver and adipose tissue. All membrane-localized enzymes are coloured dark green in the image. First, dihydroxyacetone phosphate (or glycerone phosphate) from glycolysis is used by the cytosolic enzyme glycerol-3-phosphate dehydrogenase [NAD(+)] to synthesize sn-glycerol 3-phosphate. Second, the mitochondrial outer membrane enzyme glycerol-3-phosphate acyltransferase esterifies an acyl-group to the sn-1 position of sn-glycerol 3-phosphate to form 1-acyl-sn-glycerol 3-phosphate (lysophosphatidic acid or LPA). The next three steps are localized to the endoplasmic reticulum membrane. The enzyme 1-acyl-sn-glycerol-3-phosphate acyltransferase converts LPA into phosphatidic acid (1,2-diacyl-sn-glycerol 3-phosphate) by esterifying an acyl-group to the sn-2 position of the glycerol backbone. Next, magnesium-dependent phosphatidate phosphatase catalyzes the conversion of phosphatidic acid into diacylglycerol. Last, the enzyme diacylglycerol O-acyltransferase synthesizes triacylglycerol from diacylglycerol and a fatty acyl-CoA.

## Reactions among these elements
1. Dihydroxyacetone phosphate + NADH => Glycerol 3-phosphate + NAD; catalysed by Glycerol-3-phosphate dehydrogenase [NAD(+)], cytoplasmic (Gpd1)
2. Octanoyl-CoA + Glycerol 3-phosphate => Coenzyme A + LysoPA(8:0/0:0); catalysed by Glycerol-3-phosphate acyltransferase (Gpam)
3. LysoPA(8:0/0:0) + Isotetracosanoyl-CoA => Coenzyme A + PA(8:0/i-24:0); catalysed by 1-Acyl-sn-glycerol-3-phosphate acyltransferase (Agpat2)
4. PA(8:0/i-24:0) + Water => DG(8:0/i-24:0/0:0) + Phosphate; catalysed by Phosphatidate phosphatase (Lpin1)
5. DG(8:0/i-24:0/0:0) + Isotridecanoyl-CoA => TG(8:0/i-24:0/i-13:0) + Coenzyme A; catalysed by Diacylglycerol O-acyltransferase

## Proteins
Glycerol-3-phosphate dehydrogenase [NAD(+)], cytoplasmic (Gpd1, P13707)

## Metabolites
Coenzyme A; DG(8:0/i-24:0/0:0); Dihydroxyacetone phosphate; Glycerol 3-phosphate; Hydrogen Ion; Isotetracosanoyl-CoA; Isotridecanoyl-CoA; LysoPA(8:0/0:0); NAD; NADH; Octanoyl-CoA; PA(8:0/i-24:0); Phosphate; TG(8:0/i-24:0/i-13:0); Water

Pathway: De Novo Triacylglycerol Biosynthesis TG(8:0/i-24:0/i-13:0) (PW147813)